Reactions with no subsystem in Lacticaseibacillus rhamnosus (part 1 of 2)
Subsystem of Lactobacillus rhamnosus strain Lrh44 (Tjmoutinho/Lactobacillus), a genome-scale metabolic model of Lacticaseibacillus rhamnosus. It holds 287 reactions and 270 genes.

- H2O + N-Acyl-L-aspartate <=> L-Aspartate + Carboxylic acid in the cytosol. N-Acyl-L-aspartate amidohydrolase (EC 3.5.1.15), encoded by 47715_._173_._peg_._480.
- H2O + gly-asp-L <=> Glycine + L-Aspartate in the cytosol. aminopeptidase (EC 3.4.13.18), encoded by 47715_._173_._peg_._1829 or (47715_._173_._peg_._2347 or 47715_._173_._peg_._441 or 47715_._173_._peg_._638).
- H2O + Gly-Phe <=> Glycine + L-Phenylalanine in the cytosol. Gly-Phe aminopeptidase (EC 3.4.11.2), encoded by 47715_._173_._peg_._1829 or (47715_._173_._peg_._2347 or 47715_._173_._peg_._441 or 47715_._173_._peg_._638).
- H2O + L-alanylglycine <=> Glycine + L-Alanine in the cytosol. aminopeptidase (EC 3.4.13.18), encoded by 47715_._173_._peg_._1829 or (47715_._173_._peg_._2347 or 47715_._173_._peg_._441 or 47715_._173_._peg_._638).
- H2O + Gly-Tyr <=> Glycine + L-Tyrosine in the cytosol. Gly-Try aminopeptidase (EC 3.4.11.2), encoded by 47715_._173_._peg_._1829 or (47715_._173_._peg_._2347 or 47715_._173_._peg_._441 or 47715_._173_._peg_._638).
- H2O + Gly-Gln <=> Glycine + L-Glutamine in the cytosol. aminopeptidase (EC 3.4.13.18), encoded by 47715_._173_._peg_._1829 or (47715_._173_._peg_._2347 or 47715_._173_._peg_._441 or 47715_._173_._peg_._638).
- H2O + Gly-Cys <=> Glycine + L-Cysteine in the cytosol. Gly-Cys aminopeptidase (EC 3.4.11.2), encoded by 47715_._173_._peg_._1829 or (47715_._173_._peg_._2347 or 47715_._173_._peg_._441 or 47715_._173_._peg_._638).
- H2O + gly-glu-L <=> L-Glutamate + Glycine in the cytosol. methionyl aminopeptidase, encoded by 47715_._173_._peg_._1829 or (47715_._173_._peg_._2347 or 47715_._173_._peg_._441 or 47715_._173_._peg_._638).
- ATP + L-Glutamate + 10-Formyltetrahydrofolate => ADP + Phosphate + H+ + 10-Formyl-THF-L-glutamate in the cytosol. 10-Formyltetrahydrofolate:L-glutamate ligase (ADP-forming) (EC 6.3.2.12, 6.3.2.17), encoded by 47715_._173_._peg_._1815 and 47715_._173_._peg_._1815.
- H2O + ala-L-glu-L <=> L-Glutamate + L-Alanine in the cytosol. methionyl aminopeptidase, encoded by 47715_._173_._peg_._1829 or (47715_._173_._peg_._2347 or 47715_._173_._peg_._441 or 47715_._173_._peg_._638).
- 2-Oxoglutarate + 4-Hydroxy-L-glutamate <=> L-Glutamate + 4-Hydroxy-2-oxoglutarate in the cytosol. 4-Hydroxy-L-glutamate:2-oxoglutarate aminotransferase (EC 2.6.1.23), encoded by 47715_._173_._peg_._1751 or 47715_._173_._peg_._368 or 47715_._173_._peg_._442.
- ATP + L-Glutamate + H+ <=> ADP + L-Glutamyl 1-phosphate in the cytosol. ATP:L-glutamate 1-phosphotransferase (EC 2.7.2.13), encoded by 47715_._173_._peg_._2499.
- 41.2914 ATP + 0.00793966 NAD + 0.00793966 NADP + 0.00793966 CoA + 0.00793966 FAD + 0.00793966 Pyridoxal phosphate + 0.00793966 S-Adenosyl-L-methionine + 0.261005 L-Glutamate + 0.00793966 Heme + 0.00793966 Mn2+ + 0.409331 Glycine + 0.00793966 Zn2+ + 0.267561 L-Alanine + 0.0424026 GTP + 0.323695 L-Lysine + 0.148326 L-Aspartate + 0.00793966 GSH + 0.00793966 Sulfate + 0.193398 L-Arginine + 0.0261242 CTP + 0.261005 L-Glutamine + 0.216753 L-Serine + 0.00793966 TPP + 0.00793966 Cu2+ + 0.113498 L-Methionine + 0.0282247 UTP + 0.00793966 Ca2+ + 0.0544956 L-Tryptophan + 0.176189 L-Phenylalanine + 41.257 H+ + 0.11104 L-Tyrosine + 0.056954 L-Cysteine + 0.00793966 Tetrahydrofolate + 0.00793966 Cl- + 0.34746 L-Leucine + 0.014367 dATP + 0.00793966 Putrescine + 0.0819482 L-Histidine + 0.161028 L-Proline + 0.148326 L-Asparagine + 0.00793966 Co2+ + 0.307716 L-Valine + 0.186842 L-Threonine + 0.00793966 Calomide + 0.00793966 10-Formyltetrahydrofolate + 0.00793966 K+ + 0.00793966 Riboflavin + 0.0125073 dGTP + 0.00793966 Mg + 0.00793966 Spermidine + 0.270429 L-Isoleucine + 0.00793966 5-Methyltetrahydrofolate + 0.0125073 dCTP + 0.014367 TTP + 0.00793966 Siroheme + 0.00180606 Bactoprenyl diphosphate + 0.00793966 Fe2+ + 0.00793966 fe3 + 0.00180606 tcam + 0.00793966 ACP + 0.00793966 2-Demethylmenaquinone 8 + 0.00793966 Menaquinone 8 + 0.00858713 phosphatidylethanolamine dioctadecanoyl + 0.00858713 Phosphatidylglycerol dioctadecanoyl + 0.00793966 Ubiquinone-8 + 0.00180606 Peptidoglycan polymer (n subunits) + 0.00180606 glycerol teichoic acid (n=45), linked, unsubstituted + 0.00180606 glycerol teichoic acid (n=45), linked, D-ala substituted + 0.00180606 glycerol teichoic acid (n=45), linked, glucose substituted + 0.00858713 Diisoheptadecanoylphosphatidylethanolamine + 0.00858713 Dianteisoheptadecanoylphosphatidylethanolamine + 0.00858713 Diisoheptadecanoylphosphatidylglycerol + 0.00858713 Dianteisoheptadecanoylphosphatidylglycerol + 0.00180606 Stearoyllipoteichoic acid (n=24), linked, unsubstituted + 0.00180606 Isoheptadecanoyllipoteichoic acid (n=24), linked, unsubstituted + 0.00180606 Anteisoheptadecanoyllipoteichoic acid (n=24), linked, unsubstituted + 0.00180606 Stearoyllipoteichoic acid (n=24), linked, glucose substituted + 0.00180606 Isoheptadecanoyllipoteichoic acid (n=24), linked, glucose substituted + 0.00180606 Anteisoheptadecanoyllipoteichoic acid (n=24), linked, glucose substituted + 0.00180606 Stearoyllipoteichoic acid (n=24), linked, N-acetyl-D-glucosamine + 0.00180606 Isoheptadecanoyllipoteichoic acid (n=24), linked, N-acetyl-D-glucosamine + 0.00180606 Anteisoheptadecanoyllipoteichoic acid (n=24), linked, N-acetyl-D-glucosamine + 0.00180606 Stearoyllipoteichoic acid (n=24), linked, D-alanine substituted + 0.00180606 Isoheptadecanoyllipoteichoic acid (n=24), linked, D-alanine substituted + 0.00180606 Anteisoheptadecanoyllipoteichoic acid (n=24), linked, D-alanine substituted + 0.00858713 Stearoylcardiolipin (B. subtilis) + 0.00858713 Isoheptadecanoylcardiolipin (B. subtilis) + 0.00858713 Anteisoheptadecanoylcardiolipin (B. subtilis) + Protein biosynthesis + DNA replication + RNA transcription => 45.354 H2O + 41.257 ADP + 41.2491 Phosphate + 0.184895 PPi + 0.00793966 Dimethylbenzimidazole + 0.00793966 Cobinamide + Biomass + 0.00793966 apo-ACP + 0.00722423 Peptidoglycan polymer (n-1 subunits) in the cytosol. GramPositiveBiomass auto biomass, no gene assigned.
- Undecaprenyl-diphospho-N-acetylmuramoyl--N-acetylglucosamine-L-ala-D-glu-meso-2-6-diaminopimeloyl-D-ala-D-ala + Peptidoglycan polymer (n-1 subunits) <=> Bactoprenyl diphosphate + Peptidoglycan polymer (n subunits) in the cytosol. Peptidoglycan subunit synthesis, encoded by 47715_._173_._peg_._2025 or 47715_._173_._peg_._2062 or 47715_._173_._peg_._2132 or 47715_._173_._peg_._2688.
- Prenol-45n teichoic acid-alanine substituted + Peptidoglycan polymer (n-1 subunits) => H+ + Undecaprenylphosphate + glycerol teichoic acid (n=45), linked, D-ala substituted in the cytosol. Teichoic acid (D-alanine substituted) export (EC 3.6.3.40), no gene assigned.
- Prenol-45n teichoic acid + Peptidoglycan polymer (n-1 subunits) => H+ + Undecaprenylphosphate + glycerol teichoic acid (n=45), linked, unsubstituted in the cytosol. Teichoic acid (unsubstituted) export (EC 3.6.3.40), no gene assigned.
- Prenol-45n teichoic acid-glucose substituted + Peptidoglycan polymer (n-1 subunits) => H+ + Undecaprenylphosphate + glycerol teichoic acid (n=45), linked, glucose substituted in the cytosol. Teichoic acid (glucose substituted) export (EC 3.6.3.40), no gene assigned.
- H2O + ala-L-Thr-L <=> L-Alanine + L-Threonine in the cytosol. methionyl aminopeptidase, encoded by 47715_._173_._peg_._1829 or (47715_._173_._peg_._2347 or 47715_._173_._peg_._441 or 47715_._173_._peg_._638).
- H2O + Ala-Gln <=> L-Alanine + L-Glutamine in the cytosol. aminopeptidase (EC 3.4.13.18), encoded by 47715_._173_._peg_._1829 or (47715_._173_._peg_._2347 or 47715_._173_._peg_._441 or 47715_._173_._peg_._638).
- H2O + ala-L-asp-L <=> L-Alanine + L-Aspartate in the cytosol. aminopeptidase (EC 3.4.13.18), encoded by 47715_._173_._peg_._1829 or (47715_._173_._peg_._2347 or 47715_._173_._peg_._441 or 47715_._173_._peg_._638).
- H2O + Ala-His <=> L-Alanine + L-Histidine in the cytosol. aminopeptidase (EC 3.4.13.18), encoded by 47715_._173_._peg_._1829 or (47715_._173_._peg_._2347 or 47715_._173_._peg_._441 or 47715_._173_._peg_._638).
- H2O + H+ + met-L-ala-L <=> L-Alanine + L-Methionine in the cytosol. methionyl aminopeptidase, encoded by 47715_._173_._peg_._1829 or (47715_._173_._peg_._2347 or 47715_._173_._peg_._441 or 47715_._173_._peg_._638).
- H2O + Gly-Met <=> Glycine + L-Methionine in the cytosol. aminopeptidase (EC 3.4.13.18), encoded by 47715_._173_._peg_._1829 or (47715_._173_._peg_._2347 or 47715_._173_._peg_._441 or 47715_._173_._peg_._638).
- H2O + Gly-Leu <=> Glycine + L-Leucine in the cytosol. Gly-Leu aminopeptidase (EC 3.4.11.2), encoded by 47715_._173_._peg_._1829 or (47715_._173_._peg_._2347 or 47715_._173_._peg_._441 or 47715_._173_._peg_._638).
- H2O + Glycodeoxycholate <=> Glycine + Deoxycholate in the cytosol. Glycodeoxycholate amidohydrolase (EC 3.5.1.24), encoded by 47715_._173_._peg_._3319.
- H2O + gly-asn-L <=> Glycine + L-Asparagine in the cytosol. methionyl aminopeptidase, encoded by 47715_._173_._peg_._1829 or (47715_._173_._peg_._2347 or 47715_._173_._peg_._441 or 47715_._173_._peg_._638).
- H2O + Taurodeoxycholate <=> Taurine + Deoxycholate in the cytosol. Taurodeoxycholate amidohydrolase (EC 3.5.1.24), encoded by 47715_._173_._peg_._3319.
- H2O + H+ + N(alpha)-Benzyloxycarbonyl-L-leucine <=> CO2 + L-Leucine + Phenylcarbinol in the cytosol. N(alpha)-Benzyloxycarbonyl-L-leucine urethanehydrolase (EC 3.5.1.64), encoded by 47715_._173_._peg_._1714.
- H2O + 2 NAD + L-Histidinol <=> 2 NADH + 3 H+ + L-Histidine in the cytosol. L-Histidinol:NAD+ oxidoreductase (EC 1.1.1.23), encoded by 47715_._173_._peg_._465 or 47715_._173_._peg_._813.
- ATP + L-Tyrosine + L-Cysteine + 1-deoxy-D-xylulose5-phosphate => H2O + CO2 + PPi + AMP + L-Alanine + 2 H+ + 4-Methyl-5--2-phosphoethyl-thiazole + 4-Hydroxy-benzylalcohol in the cytosol. thiazole phosphate synthesis, encoded by 47715_._173_._peg_._1790.
- H2O + O-Acylcarnitine <=> Carboxylic acid + H+ + Carnitine in the cytosol. O-Acylcarnitine acylhydrolase (EC 3.1.1.28), encoded by 47715_._173_._peg_._2289.
- H2O + Acyl-CoA <=> CoA + Carboxylic acid + 2 H+ in the cytosol. Acyl-CoA hydrolase (EC 3.1.2.18, 3.1.2.19, 3.1.2.20), encoded by 47715_._173_._peg_._2301.
- 24 UDP-glucose + Palmitoyllipoteichoic acid (n=24), linked, unsubstituted <=> 24 UDP + Palmitoyllipoteichoic acid (n=24), linked, glucose substituted in the cytosol. palmitoyl-lipoteichoic acid synthesis (n=24), linked, glucose substituted (EC 2.4.1.52), encoded by 47715_._173_._peg_._1652 or 47715_._173_._peg_._2194 or 47715_._173_._peg_._2195 or 47715_._173_._peg_._2309 or 47715_._173_._peg_._2310 or 47715_._173_._peg_._444 or 47715_._173_._peg_._445.
- ATP + CoA + fa6 => PPi + AMP + fa6coa in the cytosol. FACOAL160(ISO) (EC 6.2.1.3), encoded by 47715_._173_._peg_._2790.
- CoA + 2 H+ + 14-methyl-pentadecanoyl-ACP <=> fa6coa + ACP in the cytosol. 14-methyl-pentadecanoyl-ACP:[acyl-carrier-protein] transferase (EC 2.3.1.0), encoded by 47715_._173_._peg_._2307 or 47715_._173_._peg_._3134.
- CoA + Myristoyl-ACP <=> Myristoyl-CoA + ACP in the cytosol. [Acyl-carrier-protein] acetyltransferase, encoded by 47715_._173_._peg_._2307 or 47715_._173_._peg_._3134.
- CoA + H+ + Octodecanoyl-ACP <=> strcoa + ACP in the cytosol. stearyl-ACP:[acyl-carrier-protein] transferase (EC 2.3.1.3), encoded by 47715_._173_._peg_._2307 or 47715_._173_._peg_._3134.
- CoA + 2 H+ + 13-methyl-tetra-decanoyl-ACP <=> fa3coa + ACP in the cytosol. 13-methyl-tetra-decanoyl-ACP:[acyl-carrier-protein] transferase (EC 2.3.1.0), encoded by 47715_._173_._peg_._2307 or 47715_._173_._peg_._3134.
- 2-Methylbutyryl-CoA + ACP <=> CoA + H+ + 2-methylbutyryl-ACP in the cytosol. 2-methylbutanoyl-CoA:[acyl-carrier-protein] transferase (EC 2.3.1.0), encoded by 47715_._173_._peg_._2307 or 47715_._173_._peg_._3134.
- Malonyl-acyl-carrierprotein- + 2-methylbutyryl-ACP => CO2 + ACP + 4-methyl-3-oxo-hexanoyl-ACP in the cytosol. 4-methyl-3-oxo-hexanoyl-ACP:malonyl-[acyl-carrier-protein] C-acyltransferase (decarboxylating) (EC 2.3.1.0), encoded by 47715_._173_._peg_._2598 and 47715_._173_._peg_._3136.
- Isobutyryl-CoA + ACP <=> CoA + H+ + isobutyryl-ACP in the cytosol. 2-methylpropionyl-CoA:[acyl-carrier-protein] transferase (EC 2.3.1.0), encoded by 47715_._173_._peg_._2307 or 47715_._173_._peg_._3134.
- Malonyl-acyl-carrierprotein- + isobutyryl-ACP => CO2 + ACP + 4-methyl-3-oxo-pentanoyl-ACP in the cytosol. 2-methylpropionyl-ACP:malonyl-[acyl-carrier-protein] C-acyltransferase (decarboxylating) (EC 2.3.1.0), encoded by 47715_._173_._peg_._2598 and 47715_._173_._peg_._3136.
- CoA + 2 H+ + 14-methyl-hexa-decanoyl-ACP <=> fa12coa + ACP in the cytosol. 14-methyl-hexa-decanoyl-ACP:[acyl-carrier-protein] transferase (EC 2.3.1.0), encoded by 47715_._173_._peg_._2307 or 47715_._173_._peg_._3134.
- Glycerol-3-phosphate + fa12coa => CoA + 1-anteisoheptadecanoyl-sn-glycerol 3-phosphate in the cytosol. anteisoheptadecanoyl-glycerol-3-phosphate O-acyltransferase (EC 2.3.1.15), no gene assigned.
- fa12coa + 1-anteisoheptadecanoyl-sn-glycerol 3-phosphate => CoA + H+ + 1,2-dianteisoheptadecanoyl-sn-glycerol 3-phosphate in the cytosol. anteisoheptadecanoyl-1-acylglycerol-3-phosphate O-acyltransferase (EC 2.3.1.51), no gene assigned.
- CTP + 1,2-dianteisoheptadecanoyl-sn-glycerol 3-phosphate <=> PPi + H+ + CDP-1,2-dianteisoheptadecanoylglycerol in the cytosol. anteisoheptadecanoyl-phosphatidate cytidylyltransferase (EC 2.7.7.41), encoded by 47715_._173_._peg_._867.
- Glycerol-3-phosphate + CDP-1,2-dianteisoheptadecanoylglycerol <=> CMP + Dianteisoheptadecanoylphosphatidylglycerophosphate in the cytosol. anteisoheptadecanoyl-CDPdiacylglycerol:sn-glycerol-3-phosphate 3-phosphatidyltransferase (EC 2.7.8.5), encoded by 47715_._173_._peg_._2470.
- H2O + Dianteisoheptadecanoylphosphatidylglycerophosphate => Phosphate + H+ + Dianteisoheptadecanoylphosphatidylglycerol in the cytosol. anteisoheptadecanoyl-Phosphatidylglycerophosphate phosphohydrolase (EC 3.1.3.27), no gene assigned.
- 2 Dianteisoheptadecanoylphosphatidylglycerol => Glycerol + Anteisoheptadecanoylcardiolipin (B. subtilis) in the cytosol. anteisoheptadecanoyl-cardiolipin synthase, no gene assigned.
- H2O + Glycerophosphoglycerol <=> H+ + Glycerol-3-phosphate + Glycerol in the cytosol. Glycerophosphodiester phosphodiesterase (Glycerophosphoglycerol) (EC 3.1.4.46), encoded by 47715_._173_._peg_._1118 or 47715_._173_._peg_._1119 or 47715_._173_._peg_._2977 or 47715_._173_._peg_._482.
- Glycerol-3-phosphate + CDP-1,2-diisopentadecanoylglycerol <=> CMP + Diisopentadecanoylphosphatidylglycerophosphate in the cytosol. isopentadecanoyl-CDPdiacylglycerol:sn-glycerol-3-phosphate 3-phosphatidyltransferase (EC 2.7.8.5), encoded by 47715_._173_._peg_._2470.
- Glycerol-3-phosphate + CDP-1,2-dianteisopentadecanoylglycerol <=> CMP + Dianteisopentadecanoylphosphatidylglycerophosphate in the cytosol. anteisopentadecanoyl-CDPdiacylglycerol:sn-glycerol-3-phosphate 3-phosphatidyltransferase (EC 2.7.8.5), encoded by 47715_._173_._peg_._2470.
- Glycerol-3-phosphate + CDP-1,2-dihexadecanoylglycerol <=> CMP + Phosphatidylglycerophosphate dihexadecanoyl in the cytosol. Phosphatidylglycerol synthase (n-C16:0) (EC 2.7.8.5), encoded by 47715_._173_._peg_._2470.
- Glycerol-3-phosphate + CDP-1,2-dioctadec-11-enoylglycerol <=> CMP + Phosphatidylglycerophosphate dioctadec-11-enoyl in the cytosol. Phosphatidylglycerol synthase (n-C18:1) (EC 2.7.8.5), encoded by 47715_._173_._peg_._2470.
- Glycerol-3-phosphate + CDP-1,2-diisohexadecanoylglycerol <=> CMP + Diisohexadecanoylphosphatidylglycerophosphate in the cytosol. isohexadecanoyl-CDPdiacylglycerol:sn-glycerol-3-phosphate 3-phosphatidyltransferase (EC 2.7.8.5), encoded by 47715_._173_._peg_._2470.
- Glycerol-3-phosphate + Menaquinone 8 => Glycerone-phosphate + Menaquinol 8 in the cytosol. glycerol-3-phosphate dehydrogenase (menaquinone-8) (EC 1.1.99.5), encoded by 47715_._173_._peg_._789.
- Glycerol-3-phosphate + CDP-1,2-dioctadecanoylglycerol <=> CMP + Phosphatidylglycerophosphate dioctadecanoyl in the cytosol. Phosphatidylglycerol synthase (n-C18:0) (EC 2.7.8.5), encoded by 47715_._173_._peg_._2470.
- Glycerol-3-phosphate + CDP-1,2-ditetradec-7-enoylglycerol <=> CMP + Phosphatidylglycerophosphate ditetradec-7-enoyl in the cytosol. Phosphatidylglycerol synthase (n-C14:1) (EC 2.7.8.5), encoded by 47715_._173_._peg_._2470.
- Glycerol-3-phosphate + CDP-1,2-ditetradecanoylglycerol <=> CMP + Phosphatidylglycerophosphate ditetradecanoyl in the cytosol. Phosphatidylglycerol synthase (n-C14:0) (EC 2.7.8.5), encoded by 47715_._173_._peg_._2470.
- Glycerol-3-phosphate + CDP-1,2-diisoheptadecanoylglycerol <=> CMP + Diisoheptadecanoylphosphatidylglycerophosphate in the cytosol. isoheptadecanoyl-CDPdiacylglycerol:sn-glycerol-3-phosphate 3-phosphatidyltransferase (EC 2.7.8.5), encoded by 47715_._173_._peg_._2470.
- H2O + Diisoheptadecanoylphosphatidylglycerophosphate => Phosphate + H+ + Diisoheptadecanoylphosphatidylglycerol in the cytosol. isoheptadecanoyl-Phosphatidylglycerophosphate phosphohydrolase (EC 3.1.3.27), no gene assigned.
- 2 Diisoheptadecanoylphosphatidylglycerol => Glycerol + Isoheptadecanoylcardiolipin (B. subtilis) in the cytosol. isoheptadecanoyl-cardiolipin synthase, no gene assigned.
- Glycerol-3-phosphate + CDP-1,2-diisotetradecanoylglycerol <=> CMP + Diisotetradecanoylphosphatidylglycerophosphate in the cytosol. isotetradecanoyl-CDPdiacylglycerol:sn-glycerol-3-phosphate 3-phosphatidyltransferase (EC 2.7.8.5), encoded by 47715_._173_._peg_._2470.
- Glycerol-3-phosphate + CDP-1,2-didodecanoylglycerol <=> CMP + Phosphatidylglycerophosphate didodecanoyl in the cytosol. Phosphatidylglycerol synthase (n-C12:0) (EC 2.7.8.5), encoded by 47715_._173_._peg_._2470.
- Glycerol-3-phosphate + CDP-1,2-dihexadec-9-enoylglycerol <=> CMP + Phosphatidylglycerophosphate dihexadec-9-enoyl in the cytosol. Phosphatidylglycerol synthase (n-C16:1) (EC 2.7.8.5), encoded by 47715_._173_._peg_._2470.
- 2 H+ + Glycerol-3-phosphate + ocdca => H2O + 2-octadecanoyl-sn-glycerol 3-phosphate in the cytosol. Lysophospholipase L2 (2-acylglycerophosphotidate, n-C18:0) (EC 3.1.1.5), no gene assigned.
- H+ + ocdca + 2-octadecanoyl-sn-glycerol 3-phosphate => H2O + 1,2-dioctadecanoyl-sn-glycerol 3-phosphate in the cytosol. Phospholipase A1 (phosphatidate, n-C18:0) (periplasm) (EC 3.1.1.32), no gene assigned.
- CTP + 1,2-dioctadecanoyl-sn-glycerol 3-phosphate <=> PPi + H+ + CDP-1,2-dioctadecanoylglycerol in the cytosol. CDP-diacylglycerol synthetase (n-C18:0) (EC 2.7.7.41), encoded by 47715_._173_._peg_._867.
- ADP + 1,2-dioctadecanoyl-sn-glycerol 3-phosphate => ATP + 1,2-Diacyl-sn-glycerol dioctadecanoyl in the cytosol. diacylglycerol kinase (n-C18:0) (EC 2.7.1.107), no gene assigned.
- UDP-glucose + 1,2-Diacyl-sn-glycerol dioctadecanoyl => UDP + Monoglucosyl-1,2 distearoylglycerol in the cytosol. stearoyl-UDP-glucosyltransferase (monoglucosyl), no gene assigned.
- UDP-glucose + Monoglucosyl-1,2 distearoylglycerol => UDP + Diglucosyl-1,2 distearoylglycerol in the cytosol. stearoyl-UDP-glucosyltransferase (diglucosyl), no gene assigned.
- 24 CDPglycerol + Diglucosyl-1,2 distearoylglycerol => 24 CMP + 24 H+ + Stearoyllipoteichoic acid (n=24), linked, unsubstituted in the cytosol. stearoyl-lipoteichoic acid synthesis (n=24), linked, unsubstituted (EC 2.7.8.12), no gene assigned.
- 24 UDP-glucose + Stearoyllipoteichoic acid (n=24), linked, unsubstituted <=> 24 UDP + Stearoyllipoteichoic acid (n=24), linked, glucose substituted in the cytosol. stearoyl-lipoteichoic acid synthesis (n=24), linked, glucose substituted (EC 2.4.1.52), encoded by 47715_._173_._peg_._1652 or 47715_._173_._peg_._2194 or 47715_._173_._peg_._2195 or 47715_._173_._peg_._2309 or 47715_._173_._peg_._2310 or 47715_._173_._peg_._444 or 47715_._173_._peg_._445.
- 24 ATP + 24 D-Alanine + Stearoyllipoteichoic acid (n=24), linked, unsubstituted => 24 PPi + 24 AMP + 48 H+ + Stearoyllipoteichoic acid (n=24), linked, D-alanine substituted in the cytosol. stearoyl-lipoteichoic acid synthesis (n=24), unlinked, D-alanine substituted, encoded by 47715_._173_._peg_._1206.
- 24 UDP-N-acetylglucosamine + Stearoyllipoteichoic acid (n=24), linked, unsubstituted => 24 UDP + Stearoyllipoteichoic acid (n=24), linked, N-acetyl-D-glucosamine in the cytosol. stearoyl-lipoteichoic acid synthesis (n=24), linked, N-acetylglucosamine substituted (EC 2.7.8.-), no gene assigned.
- Glycerol-3-phosphate + fa11coa => CoA + 1-isoheptadecanoyl-sn-glycerol 3-phosphate in the cytosol. isoheptadecanoyl-glycerol-3-phosphate O-acyltransferase (EC 2.3.1.15), no gene assigned.
- fa11coa + 1-isoheptadecanoyl-sn-glycerol 3-phosphate => CoA + H+ + 1,2-diisoheptadecanoyl-sn-glycerol 3-phosphate in the cytosol. isoheptadecanoyl-1-acylglycerol-3-phosphate O-acyltransferase (EC 2.3.1.51), no gene assigned.
- CTP + 1,2-diisoheptadecanoyl-sn-glycerol 3-phosphate <=> PPi + H+ + CDP-1,2-diisoheptadecanoylglycerol in the cytosol. isoheptadecanoyl-phosphatidate cytidylyltransferase (EC 2.7.7.41), encoded by 47715_._173_._peg_._867.
- L-Serine + CDP-1,2-diisoheptadecanoylglycerol => CMP + 2 H+ + Diisoheptadecanoylphosphatidylserine in the cytosol. isoheptadecanoyl-CDPdiacylglycerol-serine O-phosphatidyltransferase (EC 2.7.8.8), no gene assigned.
- 2 H+ + Diisoheptadecanoylphosphatidylserine => CO2 + Diisoheptadecanoylphosphatidylethanolamine in the cytosol. isoheptadecanoyl-phosphatidylserine decarboxylase (EC 4.1.1.65), no gene assigned.
- ADP + 1,2-diisoheptadecanoyl-sn-glycerol 3-phosphate => ATP + 1,2-Diisoheptadecanoyl-sn-glycerol in the cytosol. isoheptadecanoyl-Diacylglycerol kinase (EC 2.7.1.107), no gene assigned.
- UDP-glucose + 1,2-Diisoheptadecanoyl-sn-glycerol => UDP + Monoglucosyl-1,2 diisoheptadecanoylglycerol in the cytosol. isoheptadecanoyl-UDP-glucosyltransferase (monoglucosyl), no gene assigned.
- UDP-glucose + Monoglucosyl-1,2 diisoheptadecanoylglycerol => UDP + Diglucosyl-1,2 diisoheptadecanoylglycerol in the cytosol. isoheptadecanoyl-UDP-glucosyltransferase (diglucosyl), no gene assigned.
- 24 CDPglycerol + Diglucosyl-1,2 diisoheptadecanoylglycerol => 24 CMP + 24 H+ + Isoheptadecanoyllipoteichoic acid (n=24), linked, unsubstituted in the cytosol. isoheptadecanoyl-lipoteichoic acid synthesis (n=24), linked, unsubstituted (EC 2.7.8.12), no gene assigned.
- 24 UDP-glucose + Isoheptadecanoyllipoteichoic acid (n=24), linked, unsubstituted <=> 24 UDP + Isoheptadecanoyllipoteichoic acid (n=24), linked, glucose substituted in the cytosol. isoheptadecanoyl-lipoteichoic acid synthesis (n=24), linked, glucose substituted (EC 2.4.1.52), encoded by 47715_._173_._peg_._1652 or 47715_._173_._peg_._2194 or 47715_._173_._peg_._2195 or 47715_._173_._peg_._2309 or 47715_._173_._peg_._2310 or 47715_._173_._peg_._444 or 47715_._173_._peg_._445.
- 24 ATP + 24 D-Alanine + Isoheptadecanoyllipoteichoic acid (n=24), linked, unsubstituted => 24 PPi + 24 AMP + 48 H+ + Isoheptadecanoyllipoteichoic acid (n=24), linked, D-alanine substituted in the cytosol. isoheptadecanoyl-lipoteichoic acid synthesis (n=24), unlinked, D-alanine substituted, encoded by 47715_._173_._peg_._1206.
- 24 UDP-N-acetylglucosamine + Isoheptadecanoyllipoteichoic acid (n=24), linked, unsubstituted => 24 UDP + Isoheptadecanoyllipoteichoic acid (n=24), linked, N-acetyl-D-glucosamine in the cytosol. isoheptadecanoyl-lipoteichoic acid synthesis (n=24), linked, N-acetylglucosamine substituted (EC 2.7.8.-), no gene assigned.
- L-Serine + CDP-1,2-dianteisoheptadecanoylglycerol => CMP + 2 H+ + Dianteisoheptadecanoylphosphatidylserine in the cytosol. anteisoheptadecanoyl-CDPdiacylglycerol-serine O-phosphatidyltransferase (EC 2.7.8.8), no gene assigned.
- 2 H+ + Dianteisoheptadecanoylphosphatidylserine => CO2 + Dianteisoheptadecanoylphosphatidylethanolamine in the cytosol. anteisoheptadecanoyl-phosphatidylserine decarboxylase (EC 4.1.1.65), no gene assigned.
- ADP + 1,2-dianteisoheptadecanoyl-sn-glycerol 3-phosphate => ATP + 1,2-Dianteisoheptadecanoyl-sn-glycerol in the cytosol. anteisoheptadecanoyl-Diacylglycerol kinase (EC 2.7.1.107), no gene assigned.
- UDP-glucose + 1,2-Dianteisoheptadecanoyl-sn-glycerol => UDP + Monoglucosyl-1,2 dianteisoheptadecanoylglycerol in the cytosol. anteisoheptadecanoyl-UDP-glucosyltransferase (monoglucosyl), no gene assigned.
- UDP-glucose + Monoglucosyl-1,2 dianteisoheptadecanoylglycerol => UDP + Diglucosyl-1,2 dianteisoheptadecanoylglycerol in the cytosol. anteisoheptadecanoyl-UDP-glucosyltransferase (diglucosyl), no gene assigned.
- 24 CDPglycerol + Diglucosyl-1,2 dianteisoheptadecanoylglycerol => 24 CMP + 24 H+ + Anteisoheptadecanoyllipoteichoic acid (n=24), linked, unsubstituted in the cytosol. anteisoheptadecanoyl-lipoteichoic acid synthesis (n=24), linked, unsubstituted (EC 2.7.8.12), no gene assigned.
- 24 UDP-glucose + Anteisoheptadecanoyllipoteichoic acid (n=24), linked, unsubstituted <=> 24 UDP + Anteisoheptadecanoyllipoteichoic acid (n=24), linked, glucose substituted in the cytosol. anteisoheptadecanoyl-lipoteichoic acid synthesis (n=24), linked, glucose substituted (EC 2.4.1.52), encoded by 47715_._173_._peg_._1652 or 47715_._173_._peg_._2194 or 47715_._173_._peg_._2195 or 47715_._173_._peg_._2309 or 47715_._173_._peg_._2310 or 47715_._173_._peg_._444 or 47715_._173_._peg_._445.
- 24 ATP + 24 D-Alanine + Anteisoheptadecanoyllipoteichoic acid (n=24), linked, unsubstituted => 24 PPi + 24 AMP + 48 H+ + Anteisoheptadecanoyllipoteichoic acid (n=24), linked, D-alanine substituted in the cytosol. anteisoheptadecanoyl-lipoteichoic acid synthesis (n=24), unlinked, D-alanine substituted, encoded by 47715_._173_._peg_._1206.
- 24 UDP-N-acetylglucosamine + Anteisoheptadecanoyllipoteichoic acid (n=24), linked, unsubstituted => 24 UDP + Anteisoheptadecanoyllipoteichoic acid (n=24), linked, N-acetyl-D-glucosamine in the cytosol. anteisoheptadecanoyl-lipoteichoic acid synthesis (n=24), linked, N-acetylglucosamine substituted (EC 2.7.8.-), no gene assigned.
- CoA + 2 H+ + 12-methyl-tetra-decanoyl-ACP <=> fa4coa + ACP in the cytosol. 12-methyl-tetra-decanoyl-ACP:[acyl-carrier-protein] transferase (EC 2.3.1.0), encoded by 47715_._173_._peg_._2307 or 47715_._173_._peg_._3134.
- CoA + 2 H+ + 12-methyl-tridecanoyl-ACP <=> fa1coa + ACP in the cytosol. 12-methyl-tridecanoyl-ACP:[acyl-carrier-protein] transferase (EC 2.3.1.0), encoded by 47715_._173_._peg_._2307 or 47715_._173_._peg_._3134.
- CoA + 2 H+ + 15-methyl-hexa-decanoyl-ACP <=> fa11coa + ACP in the cytosol. 15-methyl-hexa-decanoyl-ACP:[acyl-carrier-protein] transferase (EC 2.3.1.0), encoded by 47715_._173_._peg_._2307 or 47715_._173_._peg_._3134.
- Isovaleryl-CoA + ACP <=> CoA + H+ + isovaleryl-ACP in the cytosol. 3-methylbutanoyl-CoA:[acyl-carrier-protein] transferase (EC 2.3.1.0), encoded by 47715_._173_._peg_._2307 or 47715_._173_._peg_._3134.
- Malonyl-acyl-carrierprotein- + isovaleryl-ACP => CO2 + ACP + 5-methyl-3-oxo-hexanoyl-ACP in the cytosol. 3-methylbutanoyl-ACP:malonyl-[acyl-carrier-protein] C-acyltransferase (decarboxylating) (EC 2.3.1.0), encoded by 47715_._173_._peg_._2598 and 47715_._173_._peg_._3136.
- NADPH + H+ + 5-methyl-3-oxo-hexanoyl-ACP => NADP + 5-methyl-3-hydroxy-hexanoyl-ACP in the cytosol. 5-methyl-3-oxo-hexanoyl-ACP:NADP+ oxidoreductase (EC 1.1.1.0), no gene assigned.
- 5-methyl-3-hydroxy-hexanoyl-ACP => H2O + 5-methyl-trans-hex-2-enoyl-ACP in the cytosol. 5-methyl-3-hydroxy-hexanoyl-ACP hydro-lyase (EC 4.2.1.0), no gene assigned.
- NADPH + H+ + 5-methyl-trans-hex-2-enoyl-ACP => NADP + 5-methyl-hexanoyl-ACP in the cytosol. 5-methyl-trans-hex-2-enoyl-ACP:NADP+ oxidoreductase (A-specific) (EC 1.3.1.0), no gene assigned.
- Malonyl-acyl-carrierprotein- + 5-methyl-hexanoyl-ACP => CO2 + ACP + 7-methyl-3-oxo-octanoyl-ACP in the cytosol. 5-methyl-hexanoyl-ACP:malonyl-[acyl-carrier-protein] C-acyltransferase (decarboxylating) (EC 2.3.1.0), encoded by 47715_._173_._peg_._2598 and 47715_._173_._peg_._3136.
- NADPH + H+ + 7-methyl-3-oxo-octanoyl-ACP => NADP + 7-methyl-3-hydroxy-octanoyl-ACP in the cytosol. 7-methyl-3-oxo-octanoyl-ACP:NADP+ oxidoreductase (EC 1.1.1.0), no gene assigned.
- 7-methyl-3-hydroxy-octanoyl-ACP => H2O + 7-methyl-trans-oct-2-enoyl-ACP in the cytosol. 7-methyl-3-hydroxy-octanoyl-ACP hydro-lyase (EC 4.2.1.0), no gene assigned.
- NADPH + H+ + 7-methyl-trans-oct-2-enoyl-ACP => NADP + 7-methyl-octanoyl-ACP in the cytosol. 7-methyl-trans-oct-2-enoyl-ACP:NADP+ oxidoreductase (A-specific) (EC 1.3.1.0), no gene assigned.
- Malonyl-acyl-carrierprotein- + 7-methyl-octanoyl-ACP => CO2 + ACP + 9-methyl-3-oxo-decanoyl-ACP in the cytosol. 7-methyl-octanoyl-ACP:malonyl-[acyl-carrier-protein] C-acyltransferase (decarboxylating) (EC 2.3.1.0), encoded by 47715_._173_._peg_._2598 and 47715_._173_._peg_._3136.
- NADPH + H+ + 9-methyl-3-oxo-decanoyl-ACP => NADP + 9-methyl-3-hydroxy-decanoyl-ACP in the cytosol. 9-methyl-3-oxo-decanoyl-ACP:NADP+ oxidoreductase (EC 1.1.1.0), no gene assigned.
- 9-methyl-3-hydroxy-decanoyl-ACP => H2O + 9-methyl-trans-dec-2-enoyl-ACP in the cytosol. 9-methyl-3-hydroxy-decanoyl-ACP hydro-lyase (EC 4.2.1.0), no gene assigned.
- NADPH + H+ + 9-methyl-trans-dec-2-enoyl-ACP => NADP + 9-methyl-decanoyl-ACP in the cytosol. 9-methyl-trans-dec-2-enoyl-ACP:NADP+ oxidoreductase (A-specific) (EC 1.3.1.0), no gene assigned.
- Malonyl-acyl-carrierprotein- + 9-methyl-decanoyl-ACP => CO2 + ACP + 11-methyl-3-oxo-dodecanoyl-ACP in the cytosol. 9-methyl-decanoyl-ACP:malonyl-[acyl-carrier-protein] C-acyltransferase (decarboxylating) (EC 2.3.1.0), encoded by 47715_._173_._peg_._2598 and 47715_._173_._peg_._3136.
- NADPH + H+ + 11-methyl-3-oxo-dodecanoyl-ACP => NADP + 11-methyl-3-hydroxy-dodecanoyl-ACP in the cytosol. 11-methyl-3-oxo-dodecanoyl-ACP:NADP+ oxidoreductase (EC 1.1.1.0), no gene assigned.
- 11-methyl-3-hydroxy-dodecanoyl-ACP => H2O + 11-methyl-trans-dodec-2-enoyl-ACP in the cytosol. 11-methyl-3-hydroxy-dodecanoyl-ACP hydro-lyase (EC 4.2.1.0), no gene assigned.
- NADH + H+ + 11-methyl-trans-dodec-2-enoyl-ACP => NAD + 11-methyl-dodecanoyl-ACP in the cytosol. 11-methyl-trans-dodec-2-enoyl-ACP:NAD+ oxidoreductase (A-specific) (EC 1.3.1.0), no gene assigned.
- Malonyl-acyl-carrierprotein- + 11-methyl-dodecanoyl-ACP => CO2 + ACP + 13-methyl-3-oxo-tetra-decanoyl-ACP in the cytosol. 11-methyl-dodecanoyl-ACP:malonyl-[acyl-carrier-protein] C-acyltransferase (decarboxylating) (EC 2.3.1.0), encoded by 47715_._173_._peg_._2598 and 47715_._173_._peg_._3136.
- NADPH + H+ + 13-methyl-3-oxo-tetra-decanoyl-ACP => NADP + 13-methyl-3-hydroxy-tetra-decanoyl-ACP in the cytosol. 13-methyl-3-oxo-tetra-decanoyl-ACP:NADP+ oxidoreductase (EC 1.1.1.0), no gene assigned.
- 13-methyl-3-hydroxy-tetra-decanoyl-ACP => H2O + 13-methyl-trans-tetra-dec-2-enoyl-ACP in the cytosol. 13-methyl-3-hydroxy-tetra-decanoyl-ACP hydro-lyase (EC 4.2.1.0), no gene assigned.
- NADPH + H+ + 13-methyl-trans-tetra-dec-2-enoyl-ACP => NADP + 13-methyl-tetra-decanoyl-ACP in the cytosol. 13-methyl-trans-tetra-dec-2-enoyl-ACP:NADP+ oxidoreductase (A-specific) (EC 1.3.1.0), no gene assigned.
- Malonyl-acyl-carrierprotein- + 13-methyl-tetra-decanoyl-ACP => CO2 + ACP + 15-methyl-3-oxo-hexa-decanoyl-ACP in the cytosol. 13-methyl-tetra-decanoyl-ACP:malonyl-[acyl-carrier-protein] C-acyltransferase (decarboxylating) (EC 2.3.1.0), encoded by 47715_._173_._peg_._2598 and 47715_._173_._peg_._3136.
- NADPH + H+ + 15-methyl-3-oxo-hexa-decanoyl-ACP => NADP + 15-methyl-3-hydroxy-hexa-decanoyl-ACP in the cytosol. 15-methyl-3-oxo-hexa-decanoyl-ACP:NADP+ oxidoreductase (EC 1.1.1.0), no gene assigned.
- 15-methyl-3-hydroxy-hexa-decanoyl-ACP => H2O + 15-methyl-trans-hexa-dec-2-enoyl-ACP in the cytosol. 15-methyl-3-hydroxy-hexa-decanoyl-ACP hydro-lyase (EC 4.2.1.0), no gene assigned.
- NADPH + H+ + 15-methyl-trans-hexa-dec-2-enoyl-ACP => NADP + 15-methyl-hexa-decanoyl-ACP in the cytosol. 15-methyl-trans-hexa-dec-2-enoyl-ACP:NADP+ oxidoreductase (A-specific) (EC 1.3.1.0), no gene assigned.
- NADPH + H+ + 4-methyl-3-oxo-hexanoyl-ACP => NADP + 4-methyl-3-hydroxy-hexanoyl-ACP in the cytosol. 4-methyl-3-oxo-hexanoyl-ACP:NADP+ oxidoreductase (EC 1.1.1.0), no gene assigned.
- 4-methyl-3-hydroxy-hexanoyl-ACP => H2O + 4-methyl-trans-hex-2-enoyl-ACP in the cytosol. 4-methyl-3-hydroxy-hexanoyl-ACP hydro-lyase (EC 4.2.1.0), no gene assigned.
- NADPH + H+ + 4-methyl-trans-hex-2-enoyl-ACP => NADP + 4-methyl-hexanoyl-ACP in the cytosol. 4-methyl-trans-hex-2-enoyl-ACP:NADP+ oxidoreductase (A-specific) (EC 1.3.1.0), no gene assigned.
- Malonyl-acyl-carrierprotein- + 4-methyl-hexanoyl-ACP => CO2 + ACP + 6-methyl-3-oxo-octanoyl-ACP in the cytosol. 4-methyl-hexanoyl-ACP:malonyl-[acyl-carrier-protein] C-acyltransferase (decarboxylating) (EC 2.3.1.0), encoded by 47715_._173_._peg_._2598 and 47715_._173_._peg_._3136.
- NADPH + H+ + 6-methyl-3-oxo-octanoyl-ACP => NADP + 6-methyl-3-hydroxy-octanoyl-ACP in the cytosol. 6-methyl-3-oxo-octanoyl-ACP:NADP+ oxidoreductase (EC 1.1.1.0), no gene assigned.
- 6-methyl-3-hydroxy-octanoyl-ACP => H2O + 6-methyl-trans-oct-2-enoyl-ACP in the cytosol. 6-methyl-3-hydroxy-octanoyl-ACP hydro-lyase (EC 4.2.1.0), no gene assigned.
- NADPH + H+ + 6-methyl-trans-oct-2-enoyl-ACP => NADP + 6-methyl-octanoyl-ACP in the cytosol. 6-methyl-trans-oct-2-enoyl-ACP:NADP+ oxidoreductase (A-specific) (EC 1.3.1.0), no gene assigned.
- Malonyl-acyl-carrierprotein- + 6-methyl-octanoyl-ACP => CO2 + ACP + 8-methyl-3-oxo-decanoyl-ACP in the cytosol. 6-methyl-octanoyl-ACP:malonyl-[acyl-carrier-protein] C-acyltransferase (decarboxylating) (EC 2.3.1.0), encoded by 47715_._173_._peg_._2598 and 47715_._173_._peg_._3136.
- NADPH + H+ + 8-methyl-3-oxo-decanoyl-ACP => NADP + 8-methyl-3-hydroxy-decanoyl-ACP in the cytosol. 8-methyl-3-oxo-decanoyl-ACP:NADP+ oxidoreductase (EC 1.1.1.0), no gene assigned.
- 8-methyl-3-hydroxy-decanoyl-ACP => H2O + 8-methyl-trans-dec-2-enoyl-ACP in the cytosol. 8-methyl-3-hydroxy-decanoyl-ACP hydro-lyase (EC 4.2.1.0), no gene assigned.
- NADPH + H+ + 8-methyl-trans-dec-2-enoyl-ACP => NADP + 8-methyl-decanoyl-ACP in the cytosol. 8-methyl-trans-dec-2-enoyl-ACP:NADP+ oxidoreductase (A-specific) (EC 1.3.1.0), no gene assigned.
- Malonyl-acyl-carrierprotein- + 8-methyl-decanoyl-ACP => CO2 + ACP + 10-methyl-3-oxo-dodecanoyl-ACP in the cytosol. 8-methyl-decanoyl-ACP:malonyl-[acyl-carrier-protein] C-acyltransferase (decarboxylating) (EC 2.3.1.0), encoded by 47715_._173_._peg_._2598 and 47715_._173_._peg_._3136.
- NADPH + H+ + 10-methyl-3-oxo-dodecanoyl-ACP => NADP + 10-methyl-3-hydroxy-dodecanoyl-ACP in the cytosol. 10-methyl-3-oxo-dodecanoyl-ACP:NADP+ oxidoreductase (EC 1.1.1.0), no gene assigned.
- 10-methyl-3-hydroxy-dodecanoyl-ACP => H2O + 10-methyl-trans-dodec-2-enoyl-ACP in the cytosol. 10-methyl-3-hydroxy-dodecanoyl-ACP hydro-lyase (EC 4.2.1.0), no gene assigned.
- NADPH + H+ + 10-methyl-trans-dodec-2-enoyl-ACP => NADP + 10-methyl-dodecanoyl-ACP in the cytosol. 10-methyl-trans-dodec-2-enoyl-ACP:NADP+ oxidoreductase (A-specific) (EC 1.3.1.0), no gene assigned.
- Malonyl-acyl-carrierprotein- + 10-methyl-dodecanoyl-ACP => CO2 + ACP + 12-methyl-3-oxo-tetra-decanoyl-ACP in the cytosol. 10-methyl-dodecanoyl-ACP:malonyl-[acyl-carrier-protein] C-acyltransferase (decarboxylating) (EC 2.3.1.0), encoded by 47715_._173_._peg_._2598 and 47715_._173_._peg_._3136.